Terpenoid backbone biosynthesis in Hydrogenovibrio crunogenus XCL-2
Subsystem of KBase model GCF_000012605.1, a genome-scale metabolic model of Hydrogenovibrio crunogenus XCL-2. It holds 9 reactions and 7 genes.
The model file names no subsystems; reactions are grouped by the subsystem or pathway that their identifiers have in BiGG, VMH, KEGG or MetaCyc, so a group may be only a fragment of its pathway.

1. (R)-Mevalonate:NADP+ oxidoreductase (CoA acylating), EC 1.1.1.34
   2 NADPH + 2 H+ + HMG-CoA → 2 NADP + CoA + Mevalonic acid  (cytosol)

2. ATP:(R)-mevalonate 5-phosphotransferase, EC 2.7.1.36
   ATP + Mevalonic acid ⇌ ADP + H+ + 5-phosphomevalonate  (cytosol)
   Genes: TCR_RS09035 and TCR_RS09040

3. ATP:(R)-5-phosphomevalonate phosphotransferase, EC 2.7.4.2
   ATP + H+ + 5-phosphomevalonate → ADP + 5-diphosphomevalonate  (cytosol)

4. ATP:(R)-5-diphosphomevalonate carboxy-lyase (adding ATP; isopentenyl-diphosphate-forming), EC 4.1.1.33
   ATP + 5-diphosphomevalonate → ADP + Phosphate + CO2 + Isopentenyldiphosphate  (cytosol)
   Genes: TCR_RS09045

5. trans,trans-Farnesyl-diphosphate:isopentenyl-diphosphate farnesyltranstransferase, EC 2.5.1.29
   Isopentenyldiphosphate + Farnesyldiphosphate → PPi + H+ + Geranylgeranyl diphosphate  (cytosol)
   Genes: TCR_RS01740

6. Isopentenyl-diphosphate delta3-delta2-isomerase, EC 5.3.3.2
   Isopentenyldiphosphate ⇌ DMAPP  (cytosol)
   Genes: TCR_RS08960

7. Dimethylallyl-diphosphate:isopentenyl-diphosphate, EC 2.5.1.1
   Isopentenyldiphosphate + DMAPP → PPi + H+ + Geranyldiphosphate  (cytosol)
   Genes: TCR_RS07240 and TCR_RS01740

8. Geranyl-diphosphate:isopentenyl-diphosphate geranyltrans-transferase, EC 2.5.1.10
   Isopentenyldiphosphate + Geranyldiphosphate → PPi + H+ + Farnesyldiphosphate  (cytosol)
   Genes: TCR_RS07240 and TCR_RS01740

9. Undecaprenyl diphosphate synthase, EC 2.5.1.31
   8 Isopentenyldiphosphate + Farnesyldiphosphate ⇌ 8 PPi + 8 H+ + Bactoprenyl diphosphate  (cytosol)
   Genes: TCR_RS06680

Genes: TCR_RS01740, TCR_RS08960, TCR_RS09045, TCR_RS09035, TCR_RS09040, TCR_RS07240, TCR_RS06680